Acyl-CoA hydrolysis in Homo sapiens
Subsystem of blankName (saracardoso/Metabolic_Models), a genome-scale metabolic model of Homo sapiens. It holds 62 reactions and 8 genes.

- H2O + propanoyl-CoA → CoA + H+ + propanoate in the cytosol. MAR00154 (EC 3.1.2.2), encoded by ACOT7 or ACOT2 or ACOT9 or BAAT or ACOT4 or ACOT1 or ACOT6. PMID 11013297, 11013297. Rhea 40104, 40103. Closed in the default model.
- H2O + lauroyl-CoA → CoA + H+ + lauric acid in the cytosol. MAR00189 (EC 3.1.2.2), encoded by ACOT7 or ACOT2 or BAAT or ACOT4 or ACOT1 or ACOT6. Closed in the default model.
- H2O + tridecanoyl-CoA → CoA + H+ + tridecylic acid in the cytosol. MAR00193 (EC 3.1.2.2), encoded by ACOT7 or ACOT2 or BAAT or ACOT4 or ACOT1 or ACOT6. Closed in the default model.
- H2O + myristoyl-CoA → CoA + H+ + myristic acid in the cytosol. MAR00197 (EC 3.1.2.2), encoded by ACOT7 or ACOT2 or BAAT or ACOT4 or ACOT1 or ACOT6. Closed in the default model.
- (9E)-tetradecenoyl-CoA + H2O → (9E)-tetradecenoic acid + CoA + H+ in the cytosol. MAR00201 (EC 3.1.2.2), encoded by ACOT7 or ACOT2 or BAAT or ACOT4 or ACOT1 or ACOT6. Closed in the default model.
- (7Z)-tetradecenoyl-CoA + H2O → (7Z)-tetradecenoic acid + CoA + H+ in the cytosol. MAR00206 (EC 3.1.2.2), encoded by ACOT7 or ACOT2 or BAAT or ACOT4 or ACOT1 or ACOT6. Closed in the default model.
- 5-tetradecenoyl-CoA + H2O → CoA + H+ + physeteric acid in the cytosol. MAR00210 (EC 3.1.2.2), encoded by ACOT7 or ACOT2 or BAAT or ACOT4 or ACOT1 or ACOT6. Closed in the default model.
- H2O + pentadecanoyl-CoA → CoA + H+ + pentadecylic acid in the cytosol. MAR00214 (EC 3.1.2.2), encoded by ACOT7 or ACOT2 or BAAT or ACOT4 or ACOT1 or ACOT6. Closed in the default model.
- H2O + palmitoyl-CoA → CoA + H+ + palmitate in the cytosol. MAR00223 (EC 3.1.2.2), encoded by ACOT7 or ACOT2 or BAAT or ACOT4 or ACOT1 or ACOT6. KEGG R01274. Closed in the default model.
- H2O + palmitoleoyl-CoA → CoA + H+ + palmitolate in the cytosol. MAR00230 (EC 3.1.2.2), encoded by ACOT7 or ACOT2 or BAAT or ACOT4 or ACOT1 or ACOT6. Closed in the default model.
- 7-hexadecenoyl-CoA + H2O → 7-palmitoleic acid + CoA + H+ in the cytosol. MAR00234 (EC 3.1.2.2), encoded by ACOT7 or ACOT2 or BAAT or ACOT4 or ACOT1 or ACOT6. Closed in the default model.
- H2O + heptadecanoyl-CoA → CoA + H+ + margaric acid in the cytosol. MAR00238 (EC 3.1.2.2), encoded by ACOT7 or ACOT2 or BAAT or ACOT4 or ACOT1 or ACOT6. Closed in the default model.
- (10Z)-heptadecenoyl-CoA + H2O → (10Z)-heptadecenoic acid + CoA + H+ in the cytosol. MAR00242 (EC 3.1.2.2), encoded by ACOT7 or ACOT2 or BAAT or ACOT4 or ACOT1 or ACOT6. Closed in the default model.
- 9-heptadecenoyl-CoA + H2O → 9-heptadecylenic acid + CoA + H+ in the cytosol. MAR00246 (EC 3.1.2.2), encoded by ACOT7 or ACOT2 or BAAT or ACOT4 or ACOT1 or ACOT6. Closed in the default model.
- H2O + stearoyl-CoA → CoA + H+ + stearate in the cytosol. MAR00250 (EC 3.1.2.2), encoded by ACOT7 or ACOT2 or BAAT or ACOT4 or ACOT1 or ACOT6. PMID 10092594, 9153233, 16103133, 16940157, 16103133, 16940157, 10578051, 16103133, 16940157, 16103133, 16940157, 16103133, 16940157, 16940157. KEGG R08174; MetaNetX MNXR99133. Closed in the default model.
- (13Z)-octadecenoyl-CoA + H2O → (13Z)-octadecenoic acid + CoA + H+ in the cytosol. MAR00256 (EC 3.1.2.2), encoded by ACOT7 or ACOT2 or BAAT or ACOT4 or ACOT1 or ACOT6. Closed in the default model.
- cis-vaccenoyl-CoA + H2O → cis-vaccenic acid + CoA + H+ in the cytosol. MAR00260 (EC 3.1.2.2), encoded by ACOT7 or ACOT2 or BAAT or ACOT4 or ACOT1 or ACOT6. Closed in the default model.
- H2O + oleoyl-CoA → CoA + H+ + oleate in the cytosol. MAR00264 (EC 3.1.2.2), encoded by ACOT7 or ACOT2 or BAAT or ACOT4 or ACOT1 or ACOT6. MetaNetX MNXR99134.
- (9E)-octadecenoyl-CoA + H2O → CoA + elaidate + H+ in the cytosol. MAR00268 (EC 3.1.2.2), encoded by ACOT7 or ACOT2 or BAAT or ACOT4 or ACOT1 or ACOT6.
- (7Z)-octadecenoyl-CoA + H2O → (7Z)-octadecenoic acid + CoA + H+ in the cytosol. MAR00272 (EC 3.1.2.2), encoded by ACOT7 or ACOT2 or BAAT or ACOT4 or ACOT1 or ACOT6. Closed in the default model.
- (6Z,9Z)-octadecadienoyl-CoA + H2O → (6Z,9Z)-octadecadienoic acid + CoA + H+ in the cytosol. MAR00276 (EC 3.1.2.2), encoded by ACOT7 or ACOT2 or BAAT or ACOT4 or ACOT1 or ACOT6. Closed in the default model.
- H2O + nonadecanoyl-CoA → CoA + H+ + nonadecylic acid in the cytosol. MAR00280 (EC 3.1.2.2), encoded by ACOT7 or ACOT2 or BAAT or ACOT4 or ACOT1 or ACOT6. Closed in the default model.
- eicosanoyl-CoA + H2O → CoA + eicosanoate + H+ in the cytosol. MAR00284 (EC 3.1.2.2), encoded by ACOT7 or ACOT2 or BAAT or ACOT4 or ACOT1 or ACOT6. PMID 10092594, 9153233, 16103133, 16940157, 16103133, 16940157, 10578051, 16103133, 16940157, 16103133, 16940157, 16103133, 16940157, 16940157. Rhea 40148, 40147; KEGG R08175; MetaNetX MNXR103462.
- (13Z)-eicosenoyl-CoA + H2O → (13Z)-eicosenoic acid + CoA + H+ in the cytosol. MAR00290 (EC 3.1.2.2), encoded by ACOT7 or ACOT2 or BAAT or ACOT4 or ACOT1 or ACOT6. Closed in the default model.
- (11Z)-eicosenoyl-CoA + H2O → cis-gondoic acid + CoA + H+ in the cytosol. MAR00294 (EC 3.1.2.2), encoded by ACOT7 or ACOT2 or BAAT or ACOT4 or ACOT1 or ACOT6. KEGG R08186; MetaNetX MNXR103844.
- 9-eicosenoyl-CoA + H2O → 9-eicosenoic acid + CoA + H+ in the cytosol. MAR00298 (EC 3.1.2.2), encoded by ACOT7 or ACOT2 or BAAT or ACOT4 or ACOT1 or ACOT6. Closed in the default model.
- (8Z,11Z)-eicosadienoyl-CoA + H2O → 8,11-eicosadienoic acid + CoA + H+ in the cytosol. MAR00302 (EC 3.1.2.2), encoded by ACOT7 or ACOT2 or BAAT or ACOT4 or ACOT1 or ACOT6. Closed in the default model.
- (5Z,8Z,11Z)-eicosatrienoyl-CoA + H2O → CoA + H+ + mead acid in the cytosol. MAR00306 (EC 3.1.2.2), encoded by ACOT7 or ACOT2 or BAAT or ACOT4 or ACOT1 or ACOT6. Closed in the default model.
- H2O + heneicosanoyl-CoA → CoA + H+ + henicosanoic acid in the cytosol. MAR00310 (EC 3.1.2.2), encoded by ACOT7 or ACOT2 or BAAT or ACOT4 or ACOT1 or ACOT6. Closed in the default model.
- docosanoyl-CoA + H2O → behenic acid + CoA + H+ in the cytosol. MAR00314 (EC 3.1.2.2), encoded by ACOT7 or ACOT2 or BAAT or ACOT4 or ACOT1 or ACOT6. PMID 10092594, 9153233, 16103133, 16940157, 16103133, 16940157, 10578051, 16103133, 16940157, 16103133, 16940157, 16103133, 16940157, 16940157. KEGG R08184; MetaNetX MNXR103463. Closed in the default model.
- (13Z)-docosenoyl-CoA + H2O → cis-erucic acid + CoA + H+ in the cytosol. MAR00320 (EC 3.1.2.2), encoded by ACOT7 or ACOT2 or BAAT or ACOT4 or ACOT1 or ACOT6. KEGG R08187; MetaNetX MNXR103845. Closed in the default model.
- (11Z)-docosenoyl-CoA + H2O → cis-cetoleic acid + CoA + H+ in the cytosol. MAR00324 (EC 3.1.2.2), encoded by ACOT7 or ACOT2 or BAAT or ACOT4 or ACOT1 or ACOT6.
- H2O + tricosanoyl-CoA → CoA + H+ + tricosanoic acid in the cytosol. MAR00328 (EC 3.1.2.2), encoded by ACOT7 or ACOT2 or BAAT or ACOT4 or ACOT1 or ACOT6. Closed in the default model.
- H2O + tetracosanoyl-CoA → CoA + H+ + lignocerate in the cytosol. MAR00332 (EC 3.1.2.2), encoded by ACOT7 or ACOT2 or BAAT or ACOT4 or ACOT1 or ACOT6. PMID 10092594, 9153233, 16103133, 16940157, 16103133, 16940157, 10578051, 16103133, 16940157, 16103133, 16940157, 16103133, 16940157, 16940157. KEGG R08185; MetaNetX MNXR103464, MNXR111757. Closed in the default model.
- (15Z)-tetracosenoyl-CoA + H2O → CoA + H+ + nervonic acid in the cytosol. MAR00338 (EC 3.1.2.2), encoded by ACOT7 or ACOT2 or BAAT or ACOT4 or ACOT1 or ACOT6. KEGG R08188; MetaNetX MNXR103843. Closed in the default model.
- H2O + hexacosanoyl-CoA → cerotic acid + CoA + H+ in the cytosol. MAR00342 (EC 3.1.2.2), encoded by ACOT7 or ACOT2 or BAAT or ACOT4 or ACOT1 or ACOT6. Closed in the default model.
- H2O + hexacosenoyl-CoA → CoA + H+ + ximenic acid in the cytosol. MAR00346 (EC 3.1.2.2), encoded by ACOT7 or ACOT2 or BAAT or ACOT4 or ACOT1 or ACOT6. Closed in the default model.
- H2O + linolenoyl-CoA → CoA + H+ + linolenate in the cytosol. MAR00350 (EC 3.1.2.2), encoded by ACOT7 or ACOT2 or BAAT or ACOT4 or ACOT1 or ACOT6. KEGG R08178. Closed in the default model.
- (6Z,9Z,12Z,15Z)-octadecatetraenoyl-CoA + H2O → CoA + H+ + stearidonic acid in the cytosol. MAR00354 (EC 3.1.2.2), encoded by ACOT7 or ACOT2 or BAAT or ACOT4 or ACOT1 or ACOT6. Closed in the default model.
- (8Z,11Z,14Z,17Z)-eicosatetraenoyl-CoA + H2O → CoA + H+ + omega-3-arachidonic acid in the cytosol. MAR00358 (EC 3.1.2.2), encoded by ACOT7 or ACOT2 or BAAT or ACOT4 or ACOT1 or ACOT6. Closed in the default model.
- (5Z,8Z,11Z,14Z,17Z)-eicosapentaenoyl-CoA + H2O → CoA + EPA + H+ in the cytosol. MAR00362 (EC 3.1.2.2), encoded by ACOT7 or ACOT2 or BAAT or ACOT4 or ACOT1 or ACOT6. KEGG R08179. Closed in the default model.
- (7Z,10Z,13Z,16Z,19Z)-docosapentaenoyl-CoA + H2O → CoA + DPA + H+ in the cytosol. MAR00366 (EC 3.1.2.2), encoded by ACOT7 or ACOT2 or BAAT or ACOT4 or ACOT1 or ACOT6. KEGG R08189. Closed in the default model.
- (9Z,12Z,15Z,18Z,21Z)-tetracosapentaenoyl-CoA + H2O → (9Z,12Z,15Z,18Z,21Z)-TPA + CoA + H+ in the cytosol. MAR00370 (EC 3.1.2.2), encoded by ACOT7 or ACOT2 or BAAT or ACOT4 or ACOT1 or ACOT6. Closed in the default model.
- (6Z,9Z,12Z,15Z,18Z,21Z)-tetracosahexaenoyl-CoA + H2O → (6Z,9Z,12Z,15Z,18Z,21Z)-THA + CoA + H+ in the cytosol. MAR00374 (EC 3.1.2.2), encoded by ACOT7 or ACOT2 or BAAT or ACOT4 or ACOT1 or ACOT6. Closed in the default model.
- (4Z,7Z,10Z,13Z,16Z,19Z)-docosahexaenoyl-CoA + H2O → CoA + DHA + H+ in the cytosol. MAR00378 (EC 3.1.2.2), encoded by ACOT7 or ACOT2 or BAAT or ACOT4 or ACOT1 or ACOT6. KEGG R08180.
- (11Z,14Z,17Z)-eicosatrienoyl-CoA + H2O → (11Z,14Z,17Z)-eicosatrienoic acid + CoA + H+ in the cytosol. MAR00382 (EC 3.1.2.2), encoded by ACOT7 or ACOT2 or BAAT or ACOT4 or ACOT1 or ACOT6. KEGG R08192. Closed in the default model.
- 13,16,19-docosatrienoyl-CoA + H2O → 13,16,19-docosatrienoic acid + CoA + H+ in the cytosol. MAR00386 (EC 3.1.2.2), encoded by ACOT7 or ACOT2 or BAAT or ACOT4 or ACOT1 or ACOT6.
- 10,13,16,19-docosatetraenoyl-CoA + H2O → 10,13,16,19-docosatetraenoic acid + CoA + H+ in the cytosol. MAR00390 (EC 3.1.2.2), encoded by ACOT7 or ACOT2 or BAAT or ACOT4 or ACOT1 or ACOT6. Closed in the default model.
- 12,15,18,21-tetracosatetraenoyl-CoA + H2O → 12,15,18,21-tetracosatetraenoic acid + CoA + H+ in the cytosol. MAR00394 (EC 3.1.2.2), encoded by ACOT7 or ACOT2 or BAAT or ACOT4 or ACOT1 or ACOT6. Closed in the default model.
- H2O + linoleoyl-CoA → CoA + H+ + linoleate in the cytosol. MAR00398 (EC 3.1.2.2), encoded by ACOT7 or ACOT2 or BAAT or ACOT4 or ACOT1 or ACOT6. KEGG R08177. Closed in the default model.
- gamma-linolenoyl-CoA + H2O → CoA + gamma-linolenate + H+ in the cytosol. MAR00402 (EC 3.1.2.2), encoded by ACOT7 or ACOT2 or BAAT or ACOT4 or ACOT1 or ACOT6. KEGG R08181. Closed in the default model.
- dihomo-gamma-linolenoyl-CoA + H2O → CoA + dihomo-gamma-linolenate + H+ in the cytosol. MAR00406 (EC 3.1.2.2), encoded by ACOT7 or ACOT2 or BAAT or ACOT4 or ACOT1 or ACOT6. KEGG R08182. Closed in the default model.
- arachidonyl-CoA + H2O → arachidonate + CoA + H+ in the cytosol. MAR00410 (EC 3.1.2.2), encoded by ACOT7 or ACOT2 or BAAT or ACOT4 or ACOT1 or ACOT6. KEGG R08183. Closed in the default model.
- (7Z,10Z,13Z,16Z)-docosatetraenoyl-CoA + H2O → adrenic acid + CoA + H+ in the cytosol. MAR00414 (EC 3.1.2.2), encoded by ACOT7 or ACOT2 or BAAT or ACOT4 or ACOT1 or ACOT6. KEGG R08191.
- (9Z,12Z,15Z,18Z)-tetracosatetraenoyl-CoA + H2O → (9Z,12Z,15Z,18Z)-TTA + CoA + H+ in the cytosol. MAR00418 (EC 3.1.2.2), encoded by ACOT7 or ACOT2 or BAAT or ACOT4 or ACOT1 or ACOT6. Closed in the default model.
- (6Z,9Z,12Z,15Z,18Z)-tetracosapentaenoyl-CoA + H2O → (6Z,9Z,12Z,15Z,18Z)-TPA + CoA + H+ in the cytosol. MAR00422 (EC 3.1.2.2), encoded by ACOT7 or ACOT2 or BAAT or ACOT4 or ACOT1 or ACOT6. Closed in the default model.
- (4Z,7Z,10Z,13Z,16Z)-docosapentaenoyl-CoA + H2O → (4Z,7Z,10Z,13Z,16Z)-DPA + CoA + H+ in the cytosol. MAR00426 (EC 3.1.2.2), encoded by ACOT7 or ACOT2 or BAAT or ACOT4 or ACOT1 or ACOT6. Closed in the default model.
- (11Z,14Z)-eicosadienoyl-CoA + H2O → (11Z,14Z)-eicosadienoic acid + CoA + H+ in the cytosol. MAR00430 (EC 3.1.2.2), encoded by ACOT7 or ACOT2 or BAAT or ACOT4 or ACOT1 or ACOT6. KEGG R08190. Closed in the default model.
- (13Z,16Z)-docosadienoyl-CoA + H2O → (13Z,16Z)-docosadienoic acid + CoA + H+ in the cytosol. MAR00434 (EC 3.1.2.2), encoded by ACOT7 or ACOT2 or BAAT or ACOT4 or ACOT1 or ACOT6. KEGG R08273. Closed in the default model.
- 10,13,16-docosatrienoyl-CoA + H2O → 10,13,16-docosatriynoic acid + CoA + H+ in the cytosol. MAR00438 (EC 3.1.2.2), encoded by ACOT7 or ACOT2 or BAAT or ACOT4 or ACOT1 or ACOT6. Closed in the default model.
- acetyl-CoA + H2O → acetate + CoA + H+ in the peroxisome. MAR03475 (EC 3.1.2.27), encoded by ACOT8. PMID 10092594, 16756494. Rhea 20290, 20289; KEGG R00227; MetaNetX MNXR95363.
- formyl-CoA + H2O → CoA + formate + H+ in the cytosol. MAR03477, no gene assigned. PMID 9166898. Rhea 19742, 19741; KEGG R00521; MetaNetX MNXR99473.

Genes: ACOT7, ACOT2, ACOT9, BAAT, ACOT4, ACOT1, ACOT6, ACOT8